Phosphatidylcholine Biosynthesis PC(24:0/22:2(13Z,16Z)) (SMP0015020, PW015891)

Organism: Homo sapiens
Category: Metabolite Pathway / Metabolic

Summary:
Phosphatidylcholines (PC) are a class of phospholipids that incorporate a phosphocholine headgroup into a diacylglycerol backbone. They are the most abundant phospholipid in eukaryotic cell membranes and has both structural and signalling roles. In eukaryotes, there exist two phosphatidylcholine biosynthesis pathways: the Kennedy pathway and the methylation pathway. The Kennedy pathway begins with the direct phosphorylation of free choline into phosphocholine followed by conversion into CDP-choline and subsequently phosphatidylcholine. It is the major synthesis route in animals. The methylation pathway involves the 3 successive methylations of phosphatidylethanolamine to form phosphatidylcholine. The first reaction of the Kennedy pathway involves the cytosol-localized enzyme choline/ethanolamine kinase catalyzing the conversion of choline into phosphocholine. Second, choline-phosphate cytidylyltransferase, localized to the endoplasmic reticulum membrane, catalyzes the conversion of phosphocholine to CDP-choline. Last, choline/ethanolaminephosphotransferase catalyzes phosphatidylcholine biosynthesis from CDP-choline. It requires either magnesium or manganese ions as cofactors. A parallel Kennedy pathway forms phosphatidylethanolamine from ethanolamine - the only difference being a different enzyme, ethanolamine-phosphate cytidylyltransferase, catalyzing the second step. Phosphatidylethanolamine is also synthesized from phosphatidylserine in the mitochondrial membrane by phosphatidylserine decarboxylase. Phosphatidylethanolamine funnels into the methylation pathway in which phosphatidylethanolamine N-methyltransferase (PEMT) then catalyzes three sequential N-methylation steps to convert phosphatidylethanolamine to phosphatidylcholine. PEMT uses S-adenosyl-L-methionine as a methyl donor.

Reactions and transport:
1. Ethanolamine + Adenosine triphosphate => Adenosine diphosphate + Hydrogen Ion + O-Phosphoethanolamine; catalysed by Choline kinase alpha (CHKA); EC 2.7.1.82
2. Cytidine triphosphate + O-Phosphoethanolamine => CDP-Ethanolamine + Pyrophosphate; catalysed by Ethanolamine-phosphate cytidylyltransferase (PCYT2); EC 2.7.7.14
3. CDP-Ethanolamine + DG(24:0/22:2(13Z,16Z)/0:0) => Cytidine monophosphate + PE(24:0/22:2(13Z,16Z)); catalysed by Choline/ethanolaminephosphotransferase 1 (CEPT1)
4. PE(24:0/22:2(13Z,16Z)) + S-Adenosylmethionine => S-Adenosylhomocysteine + PE-NMe(24:0/22:2(13Z,16Z)); catalysed by Phosphatidylethanolamine N-methyltransferase (PEMT)
5. PE-NMe(24:0/22:2(13Z,16Z)) + S-Adenosylmethionine => S-Adenosylhomocysteine + PE-NMe2(24:0/22:2(13Z,16Z)); catalysed by Phosphatidylethanolamine N-methyltransferase (PEMT); EC 2.1.1.71
6. PE-NMe2(24:0/22:2(13Z,16Z)) + S-Adenosylmethionine => S-Adenosylhomocysteine + PC(24:0/22:2(13Z,16Z)); catalysed by Phosphatidylethanolamine N-methyltransferase (PEMT); EC 2.1.1.71
7. Choline + Adenosine triphosphate => Adenosine diphosphate + Phosphorylcholine; catalysed by Choline kinase alpha (CHKA)
8. Cytidine triphosphate + Phosphorylcholine => CDP-Choline + Pyrophosphate; catalysed by Choline-phosphate cytidylyltransferase A (PCYT1A); EC 2.7.7.15
9. CDP-Choline + DG(24:0/22:2(13Z,16Z)/0:0) => Cytidine monophosphate + Hydrogen Ion + PC(24:0/22:2(13Z,16Z)); catalysed by Choline/ethanolaminephosphotransferase 1 (CEPT1)
10. PS(24:0/22:2(13Z,16Z)) => PE(24:0/22:2(13Z,16Z)) + Carbon dioxide; catalysed by Phosphatidylserine decarboxylase proenzyme (PISD)

Proteins:
Phosphatidylethanolamine N-methyltransferase (PEMT, Q9UBM1); Phosphatidylserine decarboxylase proenzyme (PISD, Q9UG56); Ethanolamine-phosphate cytidylyltransferase (PCYT2, Q99447); Choline/ethanolaminephosphotransferase 1 (CEPT1, Q9Y6K0); Choline kinase alpha (CHKA, P35790); Choline-phosphate cytidylyltransferase A (PCYT1A, P49585)

Metabolites:
Adenosine diphosphate; Adenosine triphosphate; CDP-Choline; CDP-Ethanolamine; Carbon dioxide; Choline; Cytidine monophosphate; Cytidine triphosphate; DG(24:0/22:2(13Z,16Z)/0:0); Ethanolamine; Hydrogen Ion; O-Phosphoethanolamine; PC(24:0/22:2(13Z,16Z)); PE(24:0/22:2(13Z,16Z)); PE-NMe(24:0/22:2(13Z,16Z)); PE-NMe2(24:0/22:2(13Z,16Z)); PS(24:0/22:2(13Z,16Z)); Phosphorylcholine; Pyrophosphate; S-Adenosylhomocysteine; S-Adenosylmethionine

References:
PMID 19915674, PMID 22791820, PMID 10893425, PMID 24387990, PMID 24387991, PMID 7918629, PMID 9083101, PMID 14702039